Exopolysaccharide biosynthesis - Mycobacterium sp. MS1601
KEGG pathway myw00543
Organism: Mycobacterium sp. MS1601 (Prokaryotes > Bacteria > Actinomycetota > Mycobacterium)
Projected from a reference pathway through KEGG orthologs, so not all of it need apply to this organism.
Only part of this genome's gene assignments is listed here.
Class: Metabolism > Glycan biosynthesis and metabolism

Extracellular polysaccharides or exopolysaccharides (EPS) are diverse macromolecules synthesized by microorganisms and secreted into the surrounding environment. Major parts of biofilms for bacterial communities are formed by exopolysaccharides, such as colonic acid, alginate, Psl polysaccharide, poly-N-acetyl-glucosamine and vibrio polysaccharide. Other examples of EPSs include amylovoran and stewartan in plant-pathogenic bacteria, as well as industrially used xanthan.

Genes:
* BVC93_19610: UDP-GlcNAc:undecaprenyl-phosphate/decaprenyl-phosphate GlcNAc-1-phosphate transferase [K02851; EC 2.7.8.33, 2.7.8.35]
